blankName (saracardoso/Metabolic_Models): Ubiquinone synthesis
Organism: Homo sapiens
10 reactions and 3 genes.

- 4-hydroxyphenylpyruvate + H+ + NADH -> NAD+ + 4-hydroxyphenyllactate in the mitochondria. 3- (4-Hydroxyphenyl-)Lactate Formation, no gene assigned. PMID 11583838, 12232327. MetaNetX MNXR94842. Closed in the default model.
- 4-hydroxyphenyllactate -> H2O + 4-coumarate in the mitochondria. 4-Hydroxycinnamate Formation, no gene assigned. PMID 11583838, 12232327. MetaNetX MNXR104661. Closed in the default model.
- ATP + CoA + 4-coumarate -> AMP + PPi + 4-coumaroyl-CoA in the mitochondria. P-Coumaroyl Coenzyme A Formation (EC 6.2.1.12), no gene assigned. PMID 11583838, 12232327. MetaNetX MNXR94998. Closed in the default model.
- CoA + H2O + NAD+ + 4-coumaroyl-CoA -> acetyl-CoA + H+ + NADH + 4-hydroxybenzoyl-CoA in the mitochondria. 4-Hydroxybenzoyl Coenzyme A Formation, no gene assigned. PMID 11583838, 12232327. MetaNetX MNXR95010. Closed in the default model.
- H2O + 4-hydroxybenzoyl-CoA -> 4-hydroxybenzoate + CoA + H+ in the mitochondria. 4-Hydroxybenzoate Formation, no gene assigned. PMID 11583838, 12232327. Rhea 11949, 11948; MetaNetX MNXR95011. Closed in the default model.
- 3-decaprenyl-4-hydroxybenzoate + H+ + NADH + O2 -> 3,4-dihydroxy-5-all-trans-decaprenylbenzoate + H2O + NAD+ in the mitochondria. Hydroxylation of 3-Decaprenyl-4-Hydroxybenzoate (NADH), no gene assigned. PMID 11051212. MetaNetX MNXR94864. Closed in the default model.
- 2-methoxy-6-(all-trans-decaprenyl)phenol + O2 -> H2O + 2-Decaprenyl-6-Methoxy-1,4-Benzoquinone in the mitochondria. Ubiquinone Biosynthesis Monooxgenase Coq6, encoded by COQ6. PMID 11051212, 1965190, 7380842. MetaNetX MNXR96852.
- SAM + 2-Decaprenyl-6-Methoxy-1,4-Benzoquinone -> H+ + SAH + 2-Decaprenyl-6-Methoxy-3-Methyl-1,4-Benzoquinone in the mitochondria. Ubiquinone Biosynthesis Methyltransferase Coq5, no gene assigned. PMID 10777520, 1965190, 7380842. MetaNetX MNXR96851.
- H+ + NADPH + O2 + 2-Decaprenyl-6-Methoxy-3-Methyl-1,4-Benzoquinone -> H2O + NADP+ + 2-Decaprenyl-5-Hydroxy-6-Methoxy-3-Methyl-1,4-Benzoquinone in the mitochondria. Ubiquinone Biosynthesis Coq7 (EC 3.1.1.1), encoded by COQ7. PMID 11051212, 1965190, 7380842. MetaNetX MNXR96853.
- SAM + 2-Decaprenyl-5-Hydroxy-6-Methoxy-3-Methyl-1,4-Benzoquinone -> H+ + SAH + ubiquinone in the mitochondria. Methyltransferase Coq3, encoded by COQ3. PMID 10777520, 11051212, 1965190, 7380842. MetaNetX MNXR96850.

Genes: COQ3, COQ6, COQ7